One subsystem of Path2Models BMID000000141448, a genome-scale metabolic model of Staphylococcus aureus subsp. aureus MSHR1132: 9 reactions and 10 genes.
The model assigns no subsystems; reactions are grouped by the KEGG pathway of their KEGG reaction, so a group may be only a fragment of its pathway. Arrows are two-way because the pipeline did not curate directions.

- H(+) + 3-phospho-D-glycerate + ADP <-> D-glycerate + ATP in the intracellular. ATP:(R)-glycerate 3-phosphotransferase (EC 2.7.1.31), encoded by SAMSHR1132_RS03620 [SAMSHR1132_06870] or SAMSHR1132_RS12000 [SAMSHR1132_22600].
- H(+) + UDP + 3-D-Glucosyl-1,2-diacylglycerol <-> UDP-D-glucose(2-) + 1,2-diacyl-sn-glycerol in the intracellular. UDPglucose:1,2-diacylglycerol 3-D-glucosyltransferase (EC 2.4.1.157), encoded by SAMSHR1132_RS04525 [SAMSHR1132_08640].
- H(+) + a 1,2-diacylglycerol-3-phosphate + ADP <-> ATP + 1,2-diacyl-sn-glycerol in the intracellular. ATP:1,2-diacylglycerol 3-phosphotransferase (EC 2.7.1.107), encoded by SAMSHR1132_RS07380 [SAMSHR1132_14090].
- 1,2-diacyl-sn-glycerol + phosphate <-> a 1,2-diacylglycerol-3-phosphate + H2O in the intracellular. 1,2-diacyl-sn-glycerol 3-phosphate phosphohydrolase (EC 3.1.3.4, 3.1.3.81), encoded by SAMSHR1132_RS07380 [SAMSHR1132_14090].
- a 1,2-diacylglycerol-3-phosphate + CoA <-> 1-acyl-sn-glycerol 3-phosphate + acyl-CoA in the intracellular. acyl-CoA:1-acyl-sn-glycerol-3-phosphate 2-O-acyltransferase (EC 2.3.1.51), encoded by SAMSHR1132_RS08230 [SAMSHR1132_15770].
- CoA + 1-acyl-sn-glycerol 3-phosphate <-> acyl-CoA + sn-glycerol 3-phosphate(2-) in the intracellular. acyl-CoA:sn-glycerol-3-phosphate 1-O-acyltransferase (EC 2.3.1.15), encoded by plsX [SAMSHR1132_10700] or plsY [SAMSHR1132_11970].
- H(+) + sn-glycerol 3-phosphate(2-) + ADP <-> ATP + alditol in the intracellular. ATP:glycerol 3-phosphotransferase (EC 2.7.1.30), encoded by glpK [SAMSHR1132_11420].
- H2O + sn-glycerol 3-phosphate(2-) <-> alditol + phosphate in the intracellular. sn-glycerol-3-phosphate phosphohydrolase (EC 3.1.3.21), encoded by glpK [SAMSHR1132_11420].
- H(+) + ADP + glycerone phosphate <-> ATP + glycerone in the intracellular. ATP:glycerone phosphotransferase (EC 2.7.1.29), encoded by dhaK [SAMSHR1132_05960] or dhaL [SAMSHR1132_05970].

Subsystem: Glycerolipid metabolism